One subsystem of Lactobacillus paracasei subsp. paracasei Lpp226 (Tjmoutinho/Lactobacillus), a genome-scale metabolic model of Lacticaseibacillus paracasei subsp. paracasei Lpp226: 45 reactions and 39 genes.
The model file names no subsystems; reactions are grouped by the subsystem or pathway that their identifiers have in BiGG, VMH, KEGG or MetaCyc, so a group may be only a fragment of its pathway.

1. ATP:CMP phosphotransferase, EC 2.7.4.14, 2.7.4.25
   ATP + CMP + H+ ⇌ ADP + CDP  (cytosol)
   Genes: 1256226_._3_._peg_._841

2. 2'-Deoxycytidine diphosphate:oxidized-thioredoxin 2'-oxidoreductase, EC 1.17.4.1
   CDP + trdrd → H2O + dCDP + trdox  (cytosol)
   Genes: 1256226_._3_._peg_._72 and 1256226_._3_._peg_._745 and 1256226_._3_._peg_._746

3. ATP:dCDP phosphotransferase, EC 2.7.4.6
   ATP + dCDP ⇌ ADP + dCTP  (cytosol)
   Genes: 1256226_._3_._peg_._81

4. dCTP aminohydrolase (dUMP-forming), EC 3.5.4.30
   2 H2O + dCTP ⇌ PPi + NH3 + H+ + dUMP  (cytosol)
   Genes: 1256226_._3_._peg_._879

5. ATP:deoxyuridine 5'-phosphotransferase, EC 2.7.1.21
   ATP + Deoxyuridine ⇌ ADP + H+ + dUMP  (cytosol)
   Genes: 1256226_._3_._peg_._651

6. ATP:dUMP phosphotransferase, EC 2.7.4.4, 2.7.4.9
   ATP + H+ + dUMP ⇌ ADP + dUDP  (cytosol)
   Genes: 1256226_._3_._peg_._1898

7. ATP:dUDP phosphotransferase, EC 2.7.4.6
   ATP + dUDP ⇌ ADP + dUTP  (cytosol)
   Genes: 1256226_._3_._peg_._81

8. dUTP nucleotidohydrolase, EC 3.6.1.19, 3.6.1.23
   H2O + dUTP → PPi + 2 H+ + dUMP  (cytosol)
   Genes: 1256226_._3_._peg_._1007 or 1256226_._3_._peg_._1237

9. 5,10-Methylenetetrahydrofolate:dUMP C-methyltransferase, EC 2.1.1.45
   5-10-Methylenetetrahydrofolate + dUMP → dTMP + Dihydrofolate  (cytosol)
   Genes: 1256226_._3_._peg_._850

10. ATP:thymidine 5'-phosphotransferase, EC 2.7.1.21
   ATP + Thymidine ⇌ ADP + H+ + dTMP  (cytosol)
   Genes: 1256226_._3_._peg_._651

11. ATP:dTMP phosphotransferase, EC 2.7.4.12, 2.7.4.13, 2.7.4.9
   ATP + H+ + dTMP ⇌ ADP + dTDP  (cytosol)
   Genes: 1256226_._3_._peg_._1822

12. ATP:dTDP phosphotransferase, EC 2.7.4.6
   ATP + dTDP ⇌ ADP + TTP  (cytosol)
   Genes: 1256226_._3_._peg_._81

13. ATP:dCMP phosphotransferase, EC 2.7.4.14, 2.7.4.25
   ATP + H+ + dCMP ⇌ ADP + dCDP  (cytosol)
   Genes: 1256226_._3_._peg_._841

14. NADPH:oxidized-thioredoxin oxidoreductase, EC 1.6.4.5, 1.8.1.9
   NADPH + H+ + trdox ⇌ NADP + trdrd  (cytosol)
   Genes: 1256226_._3_._peg_._3 or 1256226_._3_._peg_._965

15. 2'-Deoxyuridine 5'-triphosphate:oxydized-thioredoxin 2'-oxidoreductase, EC 1.17.4.2
   CTP + trdrd → H2O + dCTP + trdox  (cytosol)
   Genes: 1256226_._3_._peg_._251

16. 2'-Deoxyuridine 5'-triphosphate:oxydized-thioredoxin 2'-oxidoreductase, EC 1.17.4.2
   UTP + trdrd → H2O + dUTP + trdox  (cytosol)
   Genes: 1256226_._3_._peg_._251

17. 2'-Deoxyuridine 5'-diphosphate:oxidized-thioredoxin 2'-oxidoreductase, EC 1.17.4.1
   UDP + trdrd → H2O + dUDP + trdox  (cytosol)
   Genes: 1256226_._3_._peg_._72 and 1256226_._3_._peg_._745 and 1256226_._3_._peg_._746

18. ATP:CDP phosphotransferase, EC 2.7.4.6
   ATP + CDP ⇌ ADP + CTP  (cytosol)
   Genes: 1256226_._3_._peg_._81

19. UTP:ammonia ligase(ADP-forming), EC 6.3.4.2
   ATP + NH3 + UTP ⇌ ADP + Phosphate + CTP + 2 H+  (cytosol)
   Genes: 1256226_._3_._peg_._2718 or 1256226_._3_._peg_._2461

20. dCMP aminohydrolase, EC 3.5.4.12
   H2O + H+ + dCMP → NH3 + dUMP  (cytosol)
   Genes: 1256226_._3_._peg_._732

21. (S)-Dihydroorotate amidohydrolase, EC 3.5.2.3
   H2O + S-Dihydroorotate ⇌ H+ + N-Carbamoyl-L-aspartate  (cytosol)
   Genes: 1256226_._3_._peg_._761

22. ITP:cytidine 5'-phosphotransferase, EC 2.7.1.48
   ITP + Cytidine ⇌ CMP + H+ + IDP  (cytosol)
   Genes: 1256226_._3_._peg_._841

23. ITP:uridine 5'-phosphotransferase, EC 2.7.1.48
   ITP + Uridine ⇌ H+ + IDP + UMP  (cytosol)
   Genes: 1256226_._3_._peg_._1940

24. GTP:uridine 5'-phosphotransferase, EC 2.7.1.48
   GTP + Uridine ⇌ GDP + H+ + UMP  (cytosol)
   Genes: 1256226_._3_._peg_._1940

25. ATP:UMP phosphotransferase, EC 2.7.4.14, 2.7.4.22, 2.7.4.4
   ATP + H+ + UMP ⇌ ADP + UDP  (cytosol)
   Genes: 1256226_._3_._peg_._2153 or 1256226_._3_._peg_._1898

26. ATP:uridine 5'-phosphotransferase, EC 2.7.1.48
   ATP + Uridine ⇌ ADP + H+ + UMP  (cytosol)
   Genes: 1256226_._3_._peg_._1940

27. GTP:cytidine 5'-phosphotransferase, EC 2.7.1.-, 2.7.1.48
   GTP + Cytidine ⇌ GDP + CMP + H+  (cytosol)
   Genes: 1256226_._3_._peg_._1940

28. 2',3'-Cyclic CMP 3'-nucleotidohydrolase, EC 3.1.4.16
   H2O + 2',3'-Cyclic CMP → H+ + 3'-CMP  (cytosol)
   Genes: 1256226_._3_._peg_._821

29. 2',3'-Cyclic UMP 3'-nucleotidohydrolase, EC 3.1.4.16
   H2O + 2',3'-Cyclic UMP → H+ + 3'-UMP  (cytosol)
   Genes: 1256226_._3_._peg_._821

30. hydrogen-carbonate:L-glutamine amido-ligase (ADP-forming, carbamate-phosphorylating), EC 6.3.5.5
   H2O + 2 ATP + L-Glutamine + H2CO3 → 2 ADP + Phosphate + L-Glutamate + 2 H+ + Carbamoylphosphate  (cytosol)
   Genes: 1256226_._3_._peg_._2676 and 1256226_._3_._peg_._2677

31. Carbamoyl-phosphate:L-aspartate carbamoyltransferase, EC 2.1.3.2
   L-Aspartate + Carbamoylphosphate → Phosphate + H+ + N-Carbamoyl-L-aspartate  (cytosol)
   Genes: 1256226_._3_._peg_._760

32. ATP:cytidine 5'-phosphotransferase, EC 2.7.1.-, 2.7.1.213, 2.7.1.48
   ATP + Cytidine ⇌ ADP + CMP + H+  (cytosol)
   Genes: 1256226_._3_._peg_._1940

33. Deoxycytidine aminohydrolase, EC 3.5.4.14, 3.5.4.5
   H2O + H+ + Deoxycytidine → NH3 + Deoxyuridine  (cytosol)
   Genes: 1256226_._3_._peg_._879 or 1256226_._3_._peg_._1909

34. deoxyuridine:orthophosphate 2-deoxy-D-ribosyltransferase, EC 2.4.2.1, 2.4.2.23, 2.4.2.3
   Phosphate + Deoxyuridine ⇌ Uracil + deoxyribose-1-phosphate  (cytosol)
   Genes: 1256226_._3_._peg_._2859 or 1256226_._3_._peg_._2635

35. uracil hydro-lyase (adding D-ribose 5-phosphate;pseudouridine-5'-phosphate-forming), EC 3.2.-.-, 4.2.1.70
   Uracil + ribose-5-phosphate → H2O + Pseudouridine 5'-phosphate  (cytosol)
   Genes: (1256226_._3_._peg_._834 or 1256226_._3_._peg_._835) and 1256226_._3_._peg_._2743 and 1256226_._3_._peg_._757

36. UMP:diphosphate phospho-alpha-D-ribosyltransferase, EC 2.4.2.9
   Uracil + PRPP → PPi + H+ + UMP  (cytosol)
   Genes: 1256226_._3_._peg_._646 and 1256226_._3_._peg_._758

37. Uridine:phosphate alpha-D-ribosyltransferase, EC 2.4.2.2, 2.4.2.3
   Phosphate + Uridine ⇌ Uracil + Ribose 1-phosphate  (cytosol)
   Genes: 1256226_._3_._peg_._2635 or 1256226_._3_._peg_._988

38. Cytidine:orthophosphate alpha-D-ribosyltransferase, EC 2.4.2.2
   Phosphate + Cytidine ⇌ Cytosine + Ribose 1-phosphate  (cytosol)
   Genes: 1256226_._3_._peg_._2635

39. (S)-dihydroorotate:fumarate oxidoreductase, EC 1.3.3.1, 1.3.98.1
   O2 + S-Dihydroorotate → H2O2 + Orotate  (cytosol)
   Genes: 1256226_._3_._peg_._2001

40. Orotidine-5'-phosphate:diphosphate phospho-alpha-D-ribosyl-transferase, EC 2.4.2.10
   PRPP + Orotate → PPi + H+ + Orotidylic acid  (cytosol)
   Genes: 1256226_._3_._peg_._2673 or 1256226_._3_._peg_._2019

41. orotidine-5'-phosphate carboxy-lyase (UMP-forming), EC 4.1.1.23
   H+ + Orotidylic acid → CO2 + UMP  (cytosol)
   Genes: 1256226_._3_._peg_._2674

42. Cytidine aminohydrolase, EC 3.5.4.5
   H2O + H+ + Cytidine → NH3 + Uridine  (cytosol)
   Genes: 1256226_._3_._peg_._879 or 1256226_._3_._peg_._1909

43. ATP:UDP phosphotransferase, EC 2.7.4.6
   ATP + UDP ⇌ ADP + UTP  (cytosol)
   Genes: 1256226_._3_._peg_._81

44. UTP:L-glutamine amido-ligase (ADP-forming), EC 6.3.4.2
   H2O + ATP + L-Glutamine + UTP → ADP + Phosphate + L-Glutamate + CTP + 2 H+  (cytosol)
   Genes: 1256226_._3_._peg_._2718 or 1256226_._3_._peg_._2461

45. UTP:cytidine 5'-phosphotransferase, EC 2.7.1.48
   UTP + Cytidine ⇌ UDP + CMP + H+  (cytosol)
   Genes: 1256226_._3_._peg_._1940

Genes: 1256226_._3_._peg_._841, 1256226_._3_._peg_._81, 1256226_._3_._peg_._251, 1256226_._3_._peg_._2674, 1256226_._3_._peg_._732, 1256226_._3_._peg_._2673, 1256226_._3_._peg_._2019, 1256226_._3_._peg_._761, 1256226_._3_._peg_._1940, 1256226_._3_._peg_._821, 1256226_._3_._peg_._651, 1256226_._3_._peg_._834, 1256226_._3_._peg_._835, 1256226_._3_._peg_._2743, 1256226_._3_._peg_._757, 1256226_._3_._peg_._646, 1256226_._3_._peg_._758, 1256226_._3_._peg_._2718, 1256226_._3_._peg_._2461, 1256226_._3_._peg_._760, 1256226_._3_._peg_._2676, 1256226_._3_._peg_._2677, 1256226_._3_._peg_._879, 1256226_._3_._peg_._2635, 1256226_._3_._peg_._988, 1256226_._3_._peg_._1898, 1256226_._3_._peg_._1909, 1256226_._3_._peg_._2001, 1256226_._3_._peg_._72, 1256226_._3_._peg_._745, 1256226_._3_._peg_._746, 1256226_._3_._peg_._2153, 1256226_._3_._peg_._2859, 1256226_._3_._peg_._1007, 1256226_._3_._peg_._1237, 1256226_._3_._peg_._1822, 1256226_._3_._peg_._3, 1256226_._3_._peg_._965, 1256226_._3_._peg_._850

Subsystem: Pyrimidine metabolism